One subsystem of FNEB6-bin-10 (celawson87/reverseEcology), a genome-scale metabolic model of an organism or community that the file does not name: 3 reactions and 10 genes.
The model file names no subsystems; reactions are grouped by the subsystem or pathway that their identifiers have in BiGG, VMH, KEGG or MetaCyc, so a group may be only a fragment of its pathway.

- ATP + Glycerol <=> ADP + H+ + Glycerol-3-phosphate in the cytosol. ATP:glycerol 3-phosphotransferase (EC 2.7.1.30), encoded by FNEB6-bin-10_CDS_11273.
- NAD + Glycerol <=> NADH + H+ + D-Glyceraldehyde in the cytosol. Glycerol:NAD+ oxidoreductase (EC 1.1.1.-, 1.1.1.1, 1.1.1.21), encoded by FNEB6-bin-10_CDS_11496 or FNEB6-bin-10_CDS_12899 or FNEB6-bin-10_CDS_13084 or FNEB6-bin-10_CDS_10654 or FNEB6-bin-10_CDS_10044.
- H2O + NAD + D-Glyceraldehyde => NADH + 2 H+ + Glycerate in the cytosol. D-Glyceraldehyde:NAD+ oxidoreductase (EC 1.2.1.3), encoded by FNEB6-bin-10_CDS_13174 or FNEB6-bin-10_CDS_9733 or FNEB6-bin-10_CDS_9863 or FNEB6-bin-10_CDS_11591.

Subsystem: Glycerolipid metabolism